A KEGG organism pathway
Organism: Vibrio anguillarum M3 (Prokaryotes > Bacteria > other Gammaproteobacteria > Vibrio)
Projected from a reference pathway through KEGG orthologs, so not all of it need apply to this organism.

Reaction sequence 1 (genes listed for only part of it):
Step 1: Palmitoyl-CoA => trans-Hexadec-2-enoyl-CoA. Palmitoyl-CoA + FAD <=> trans-Hexadec-2-enoyl-CoA + FADH2 (R01279, EC 1.3.99.-). Catalysed by acyl-CoA dehydrogenase: fadE (N175_04840), N175_06880.
Step 2: trans-Hexadec-2-enoyl-CoA <=> (S)-3-Hydroxyhexadecanoyl-CoA. (S)-3-Hydroxyhexadecanoyl-CoA <=> trans-Hexadec-2-enoyl-CoA + H2O (R04738, EC 4.2.1.17). Catalysed by 3-hydroxyacyl-CoA dehydrogenase / enoyl-CoA hydratase / 3-hydroxybutyryl-CoA epimerase: fadJ (N175_10295); 3-hydroxyacyl-CoA dehydrogenase / enoyl-CoA hydratase / 3-hydroxybutyryl-CoA epimerase / enoyl-CoA isomerase: fadB (N175_01205).
Step 3: (S)-3-Hydroxyhexadecanoyl-CoA <=> 3-Oxopalmitoyl-CoA. (S)-3-Hydroxyhexadecanoyl-CoA + NAD+ <=> 3-Oxopalmitoyl-CoA + NADH + H+ (R04737, EC 1.1.1.35). Catalysed by 3-hydroxyacyl-CoA dehydrogenase / enoyl-CoA hydratase / 3-hydroxybutyryl-CoA epimerase: fadJ; 3-hydroxyacyl-CoA dehydrogenase / enoyl-CoA hydratase / 3-hydroxybutyryl-CoA epimerase / enoyl-CoA isomerase: fadB.
Step 4: 3-Oxopalmitoyl-CoA <=> Tetradecanoyl-CoA + Acetyl-CoA. Tetradecanoyl-CoA + Acetyl-CoA <=> CoA + 3-Oxopalmitoyl-CoA (R03991, EC 2.3.1.16). Catalysed by acetyl-CoA acyltransferase: fadA (N175_01200), fadI (N175_10300).
Step 5: Tetradecanoyl-CoA => trans-Tetradec-2-enoyl-CoA. Tetradecanoyl-CoA + FAD <=> trans-Tetradec-2-enoyl-CoA + FADH2 (R03990, EC 1.3.99.-). Catalysed by acyl-CoA dehydrogenase: fadE, N175_06880.
Step 6: trans-Tetradec-2-enoyl-CoA <=> (S)-3-Hydroxytetradecanoyl-CoA. (S)-3-Hydroxytetradecanoyl-CoA <=> trans-Tetradec-2-enoyl-CoA + H2O (R04740, EC 4.2.1.17). Catalysed by 3-hydroxyacyl-CoA dehydrogenase / enoyl-CoA hydratase / 3-hydroxybutyryl-CoA epimerase: fadJ; 3-hydroxyacyl-CoA dehydrogenase / enoyl-CoA hydratase / 3-hydroxybutyryl-CoA epimerase / enoyl-CoA isomerase: fadB.
Step 7: (S)-3-Hydroxytetradecanoyl-CoA <=> 3-Oxotetradecanoyl-CoA. (S)-3-Hydroxytetradecanoyl-CoA + NAD+ <=> 3-Oxotetradecanoyl-CoA + NADH (R04739, EC 1.1.1.35). Catalysed by 3-hydroxyacyl-CoA dehydrogenase / enoyl-CoA hydratase / 3-hydroxybutyryl-CoA epimerase: fadJ; 3-hydroxyacyl-CoA dehydrogenase / enoyl-CoA hydratase / 3-hydroxybutyryl-CoA epimerase / enoyl-CoA isomerase: fadB.
Step 8: 3-Oxotetradecanoyl-CoA <=> Lauroyl-CoA + Acetyl-CoA. Lauroyl-CoA + Acetyl-CoA <=> CoA + 3-Oxotetradecanoyl-CoA (R03858, EC 2.3.1.16). Catalysed by acetyl-CoA acyltransferase: fadA, fadI.
Step 9: Lauroyl-CoA => 2-trans-Dodecenoyl-CoA. Lauroyl-CoA + FAD <=> 2-trans-Dodecenoyl-CoA + FADH2 (R03857, EC 1.3.99.-). Catalysed by acyl-CoA dehydrogenase: fadE, N175_06880.
Step 10: 2-trans-Dodecenoyl-CoA <=> (S)-3-Hydroxydodecanoyl-CoA. (S)-3-Hydroxydodecanoyl-CoA <=> 2-trans-Dodecenoyl-CoA + H2O (R04170, EC 4.2.1.17). Catalysed by 3-hydroxyacyl-CoA dehydrogenase / enoyl-CoA hydratase / 3-hydroxybutyryl-CoA epimerase: fadJ; 3-hydroxyacyl-CoA dehydrogenase / enoyl-CoA hydratase / 3-hydroxybutyryl-CoA epimerase / enoyl-CoA isomerase: fadB.
Step 11: (S)-3-Hydroxydodecanoyl-CoA <=> 3-Oxododecanoyl-CoA. (S)-3-Hydroxydodecanoyl-CoA + NAD+ <=> 3-Oxododecanoyl-CoA + NADH + H+ (R04741, EC 1.1.1.35). Catalysed by 3-hydroxyacyl-CoA dehydrogenase / enoyl-CoA hydratase / 3-hydroxybutyryl-CoA epimerase: fadJ; 3-hydroxyacyl-CoA dehydrogenase / enoyl-CoA hydratase / 3-hydroxybutyryl-CoA epimerase / enoyl-CoA isomerase: fadB.
Step 12: 3-Oxododecanoyl-CoA <=> Decanoyl-CoA + Acetyl-CoA. Decanoyl-CoA + Acetyl-CoA <=> CoA + 3-Oxododecanoyl-CoA (R04742, EC 2.3.1.16). Catalysed by acetyl-CoA acyltransferase: fadA, fadI.
Step 13: Decanoyl-CoA => trans-Dec-2-enoyl-CoA. Decanoyl-CoA + FAD <=> trans-Dec-2-enoyl-CoA + FADH2 (R04754, EC 1.3.99.-). Catalysed by acyl-CoA dehydrogenase: fadE, N175_06880.
Step 14: trans-Dec-2-enoyl-CoA <=> (S)-Hydroxydecanoyl-CoA. (S)-Hydroxydecanoyl-CoA <=> trans-Dec-2-enoyl-CoA + H2O (R04744, EC 4.2.1.17). Catalysed by 3-hydroxyacyl-CoA dehydrogenase / enoyl-CoA hydratase / 3-hydroxybutyryl-CoA epimerase: fadJ; 3-hydroxyacyl-CoA dehydrogenase / enoyl-CoA hydratase / 3-hydroxybutyryl-CoA epimerase / enoyl-CoA isomerase: fadB.
Step 15: (S)-Hydroxydecanoyl-CoA <=> 3-Oxodecanoyl-CoA. Reaction R04743. No gene is listed for this step.
Step 16: 3-Oxodecanoyl-CoA <=> Octanoyl-CoA + Acetyl-CoA. Octanoyl-CoA + Acetyl-CoA <=> CoA + 3-Oxodecanoyl-CoA (R03778, EC 2.3.1.16). Catalysed by acetyl-CoA acyltransferase: fadA, fadI.
Step 17: Octanoyl-CoA => trans-Oct-2-enoyl-CoA. Octanoyl-CoA + FAD <=> trans-Oct-2-enoyl-CoA + FADH2 (R03777, EC 1.3.99.-). Catalysed by acyl-CoA dehydrogenase: fadE, N175_06880.
Step 18: trans-Oct-2-enoyl-CoA <=> (S)-3-Hydroxyoctanoyl-CoA. (S)-3-Hydroxyoctanoyl-CoA <=> trans-Oct-2-enoyl-CoA + H2O (R04746, EC 4.2.1.17). Catalysed by 3-hydroxyacyl-CoA dehydrogenase / enoyl-CoA hydratase / 3-hydroxybutyryl-CoA epimerase: fadJ; 3-hydroxyacyl-CoA dehydrogenase / enoyl-CoA hydratase / 3-hydroxybutyryl-CoA epimerase / enoyl-CoA isomerase: fadB.
Step 19: (S)-3-Hydroxyoctanoyl-CoA <=> 3-Oxooctanoyl-CoA. (S)-3-Hydroxyoctanoyl-CoA + NAD+ <=> 3-Oxooctanoyl-CoA + NADH + H+ (R04745, EC 1.1.1.35). Catalysed by 3-hydroxyacyl-CoA dehydrogenase / enoyl-CoA hydratase / 3-hydroxybutyryl-CoA epimerase: fadJ; 3-hydroxyacyl-CoA dehydrogenase / enoyl-CoA hydratase / 3-hydroxybutyryl-CoA epimerase / enoyl-CoA isomerase: fadB.
Step 20: 3-Oxooctanoyl-CoA <=> Hexanoyl-CoA + Acetyl-CoA. Hexanoyl-CoA + Acetyl-CoA <=> CoA + 3-Oxooctanoyl-CoA (R04747, EC 2.3.1.16). Catalysed by acetyl-CoA acyltransferase: fadA, fadI.
Step 21: Hexanoyl-CoA => trans-Hex-2-enoyl-CoA. Hexanoyl-CoA + FAD <=> trans-Hex-2-enoyl-CoA + FADH2 (R04751, EC 1.3.99.-). Catalysed by acyl-CoA dehydrogenase: fadE, N175_06880.
Step 22: trans-Hex-2-enoyl-CoA <=> (S)-Hydroxyhexanoyl-CoA. (S)-Hydroxyhexanoyl-CoA <=> trans-Hex-2-enoyl-CoA + H2O (R04749, EC 4.2.1.17). Catalysed by 3-hydroxyacyl-CoA dehydrogenase / enoyl-CoA hydratase / 3-hydroxybutyryl-CoA epimerase: fadJ; 3-hydroxyacyl-CoA dehydrogenase / enoyl-CoA hydratase / 3-hydroxybutyryl-CoA epimerase / enoyl-CoA isomerase: fadB.
Step 23: (S)-Hydroxyhexanoyl-CoA <=> 3-Oxohexanoyl-CoA. (S)-Hydroxyhexanoyl-CoA + NAD+ <=> 3-Oxohexanoyl-CoA + NADH + H+ (R04748, EC 1.1.1.35). Catalysed by 3-hydroxyacyl-CoA dehydrogenase / enoyl-CoA hydratase / 3-hydroxybutyryl-CoA epimerase: fadJ; 3-hydroxyacyl-CoA dehydrogenase / enoyl-CoA hydratase / 3-hydroxybutyryl-CoA epimerase / enoyl-CoA isomerase: fadB.
Step 24: 3-Oxohexanoyl-CoA <=> Butanoyl-CoA + Acetyl-CoA. Acetyl-CoA + Butanoyl-CoA <=> CoA + 3-Oxohexanoyl-CoA (R01177, EC 2.3.1.16). Catalysed by acetyl-CoA acyltransferase: fadA, fadI.
Step 25: Butanoyl-CoA => Crotonoyl-CoA. Butanoyl-CoA + FAD <=> FADH2 + Crotonoyl-CoA (R01175, EC 1.3.99.-). Catalysed by acyl-CoA dehydrogenase: fadE, N175_06880.
Step 26: Crotonoyl-CoA <=> (S)-3-Hydroxybutanoyl-CoA. (S)-3-Hydroxybutanoyl-CoA <=> Crotonoyl-CoA + H2O (R03026, EC 4.2.1.17). Catalysed by 3-hydroxyacyl-CoA dehydrogenase / enoyl-CoA hydratase / 3-hydroxybutyryl-CoA epimerase: fadJ; 3-hydroxyacyl-CoA dehydrogenase / enoyl-CoA hydratase / 3-hydroxybutyryl-CoA epimerase / enoyl-CoA isomerase: fadB.
Step 27: (S)-3-Hydroxybutanoyl-CoA <=> Acetoacetyl-CoA. (S)-3-Hydroxybutanoyl-CoA + NAD+ <=> Acetoacetyl-CoA + NADH + H+ (R01975, EC 1.1.1.35). Catalysed by 3-hydroxyacyl-CoA dehydrogenase / enoyl-CoA hydratase / 3-hydroxybutyryl-CoA epimerase: fadJ; 3-hydroxyacyl-CoA dehydrogenase / enoyl-CoA hydratase / 3-hydroxybutyryl-CoA epimerase / enoyl-CoA isomerase: fadB.
Step 28: Acetoacetyl-CoA <=> Acetyl-CoA. 2 Acetyl-CoA <=> CoA + Acetoacetyl-CoA (R00238, EC 2.3.1.16). Catalysed by acetyl-CoA acyltransferase: fadA, fadI.

Further reactions:
Hexadecanoic acid <=> Palmitoyl-CoA. ATP + Hexadecanoic acid + CoA <=> AMP + Palmitoyl-CoA + Diphosphate (R01280, EC 6.2.1.3). Catalysed by long-chain-fatty-acid---CoA ligase: N175_03650, N175_04320, N175_06110, N175_10145.
(S)-3-Hydroxybutanoyl-CoA <=> (R)-3-Hydroxybutanoyl-CoA (R03276, EC 5.1.2.3). Catalysed by 3-hydroxyacyl-CoA dehydrogenase / enoyl-CoA hydratase / 3-hydroxybutyryl-CoA epimerase: fadJ; 3-hydroxyacyl-CoA dehydrogenase / enoyl-CoA hydratase / 3-hydroxybutyryl-CoA epimerase / enoyl-CoA isomerase: fadB.
cis,cis-3,6-Dodecadienoyl-CoA <=> trans,cis-Lauro-2,6-dienoyl-CoA (R04756, EC 5.3.3.8). Catalysed by 3-hydroxyacyl-CoA dehydrogenase / enoyl-CoA hydratase / 3-hydroxybutyryl-CoA epimerase / enoyl-CoA isomerase: fadB.
Primary alcohol <=> Aldehyde. Primary alcohol + NAD+ <=> Aldehyde + NADH + H+ (R00623, EC 1.1.1.1). Catalysed by S-(hydroxymethyl)glutathione dehydrogenase / alcohol dehydrogenase: N175_11285; acetaldehyde dehydrogenase / alcohol dehydrogenase: N175_05830.

Compounds on the reference map, across all species:
CoA; Acetyl-CoA; Aldehyde; Butanoyl-CoA; Palmitoyl-CoA; Fatty acid; Primary alcohol; Acyl-carrier protein; Hexadecanoic acid; Acetoacetyl-CoA; Reduced rubredoxin; Oxidized rubredoxin; Glutarate; Hexadecanal; Glutaryl-CoA; Long-chain fatty acid; 1-Hexadecanol; Crotonoyl-CoA; (S)-3-Hydroxybutanoyl-CoA; Alkane; Lauroyl-CoA; Octanoyl-CoA; Tetradecanoyl-CoA; L-Palmitoylcarnitine; 2-trans-Dodecenoyl-CoA; omega-Hydroxy fatty acid; (R)-3-Hydroxybutanoyl-CoA; alpha-Hydroxy fatty acid; (S)-3-Hydroxyhexadecanoyl-CoA; 3-Oxopalmitoyl-CoA; (S)-3-Hydroxytetradecanoyl-CoA; 3-Oxotetradecanoyl-CoA; (S)-3-Hydroxydodecanoyl-CoA; 3-Oxododecanoyl-CoA; (S)-Hydroxydecanoyl-CoA; 3-Oxodecanoyl-CoA; (S)-3-Hydroxyoctanoyl-CoA; 3-Oxooctanoyl-CoA; (S)-Hydroxyhexanoyl-CoA; 3-Oxohexanoyl-CoA; Hexanoyl-CoA; trans-Hex-2-enoyl-CoA; trans-Hexadec-2-enoyl-CoA; trans-Tetradec-2-enoyl-CoA; Decanoyl-CoA; trans-Dec-2-enoyl-CoA; trans-Oct-2-enoyl-CoA; trans,cis-Lauro-2,6-dienoyl-CoA; cis,cis-3,6-Dodecadienoyl-CoA; Long-chain acyl-[acyl-carrier protein]

The pathway described above: Fatty acid degradation - Vibrio anguillarum M3
KEGG pathway lag00071
Class: Metabolism > Lipid metabolism

Modules complete in this genome:
beta-Oxidation, acyl-CoA synthesis (M00086)
beta-Oxidation (M00087)

Related pathways:
Citrate cycle (TCA cycle); Fatty acid biosynthesis; Glycerolipid metabolism; Glyoxylate and dicarboxylate metabolism; Butanoate metabolism
